Path2Models BMID000000140231: Reactions with no subsystem
Organism: Mycoplasma hyopneumoniae (strain 7448)
140 reactions and 88 genes.

1. MNXR22391_i
   H(+) + 2,3-diketogulonate <=> dehydroascorbate (bicyclic form)  (intracellular)

2. MNXR22392_i
   H(+) + H2O + L-dehydroascorbate <=> dehydroascorbate (bicyclic form)  (intracellular)

3. MNXR22393_i
   3 H(+) + L-threonate + oxalate(2-) <=> hydrogen peroxide + dehydroascorbate (bicyclic form)  (intracellular)

4. MNXR22397_i
   3 H(+) + cyclic-2,3-O-oxalyl-L-threonate <=> dehydroascorbate (bicyclic form)  (intracellular)

5. MNXR22398_i
   2,3-diketogulonate <=> 2-carboxy-L-xylonolactone  (intracellular)

6. MNXR22399_i
   H2O + 2-carboxy-L-xylonolactone <=> H(+) + 2-carboxy-L-threo-pentonate  (intracellular)

7. RXN-14056
   (R)-methylmalonate-semialdehyde <=> (S)-methylmalonate semialdehyde  (intracellular)

8. MNXR62331_i, EC 1.2.1.27
   H(+) + NADH(2-) + bicarbonate + propanoyl-CoA <=> CoA + H2O + NAD(+) + (S)-methylmalonate semialdehyde  (intracellular)

9. pyruvate:NAD+ 2-oxidoreductase (CoA-acetylating), EC 1.2.1.-, 1.2.1.51, 1.2.4.1, 1.8.1.4, 2.3.1.12
   CoA + pyruvate + NAD(+) <=> NADH(2-) + CO(2) + acetyl-CoA(4-)  (intracellular)
   Genes: MHP7448_0115 or MHP7448_0116 or MHP7448_0506 or MHP7448_0507 or MHP7448_0571
   KEGG R00209

10. MNXR61851_i, EC 2.3.1.9
   CoA + acetoacetyl-CoA <=> 2 acetyl-CoA(4-)  (intracellular)

11. MNXR55828_i, EC 2.3.1.12
   (R)-dihydrolipoamide + acetyl-CoA(4-) <=> CoA + S-acetyldihydrolipoamide  (intracellular)
   Genes: MetaCyc_GHZR_527_MONOMER

12. MNXR24111_i, EC 2.3.1.12
   CoA + a [pyruvate dehydrogenase E2 protein] N6-S-acetyldihydrolipoyl-L-lysine <=> a [pyruvate dehydrogenase E2 protein] N6-dihydrolipoyl-L-lysine + acetyl-CoA(4-)  (intracellular)
   Genes: MetaCyc_GHZR_527_MONOMER

13. MNXR24110_i, EC 1.8.1.4
   H(+) + NADH(2-) + a [pyruvate dehydrogenase E2 protein] N6-lipoyl-L-lysine <=> a [pyruvate dehydrogenase E2 protein] N6-dihydrolipoyl-L-lysine + NAD(+)  (intracellular)
   Genes: MetaCyc_GHZR_528_MONOMER or MetaCyc_GHZR_592_MONOMER

14. 2-Oxoglutarate dehydrogenase complex, EC 1.2.1.52, 1.2.4.2, 1.8.1.4, 2.3.1.61
   CoA + 2-oxoglutarate + NAD(+) <=> NADH(2-) + CO(2) + succinyl-CoA(5-)  (intracellular)
   Genes: MHP7448_0507 or MHP7448_0571
   KEGG R08549

15. 2-oxoglutarate:[dihydrolipoyllysine-residue succinyltransferase]-lipoyllysine 2-oxidoreductase (decarboxylating, acceptor-succinylating), EC 1.2.4.2
   2 H(+) + 2-oxoglutarate + Enzyme N6-(lipoyl)lysine <=> CO(2) + [Dihydrolipoyllysine-residue succinyltransferase] S-succinyldihydrolipoyllysine  (intracellular)
   Genes: MHP7448_0507 or MHP7448_0571
   KEGG R01700

16. MNXR63219_i
   H(+) + a 2(R)-hydroperoxy fatty acid <=> CO(2) + H2O + fatty aldehyde  (intracellular)

17. R09094
   H(+) + formate <=> CO(2) + H2  (intracellular)
   KEGG R09094

18. MNXR24112_i, EC 1.2.4.1
   H(+) + pyruvate + a [pyruvate dehydrogenase E2 protein] N6-lipoyl-L-lysine <=> CO(2) + a [pyruvate dehydrogenase E2 protein] N6-S-acetyldihydrolipoyl-L-lysine  (intracellular)
   Genes: MetaCyc_GHZR_127_MONOMER or MetaCyc_GHZR_128_MONOMER

19. MNXR62612_i
   Thiamine diphosphate + a [pyruvate dehydrogenase E2 protein] N6-S-acetyldihydrolipoyl-L-lysine <=> a [pyruvate dehydrogenase E2 protein] N6-lipoyl-L-lysine + 2-Hydroxyethyl-ThPP  (intracellular)
   Genes: MetaCyc_GHZR_127_MONOMER or MetaCyc_GHZR_128_MONOMER

20. MNXR3069_i, EC 1.1.1.42
   D-threo-isocitrate(3-) + NADP(+) <=> CO(2) + 2-oxoglutarate + NADPH  (intracellular)

21. MNXR22348_i
   NADH(2-) + H2O <=> (6S)-6beta-hydroxy-1,4,5,6-tetrahydronicotinamide adenine dinucleotide  (intracellular)

22. MNXR22349_i
   NADH(2-) + H2O <=> (6R)-6beta-hydroxy-1,4,5,6-tetrahydronicotinamide adenine dinucleotide  (intracellular)

23. fluoroacetaldehyde:NAD+ oxidoreductase, EC 1.2.1.69
   H2O + fluoroacetaldehyde + NAD(+) <=> 2 H(+) + NADH(2-) + fluoroacetate  (intracellular)
   KEGG R07156

24. MNXR37199_i, EC 1.1.1.18
   H(+) + NADH(2-) + 2D-2,3,5/4,6-pentahydroxycyclohexanone <=> myo-inositol + NAD(+)  (intracellular)
   Genes: MetaCyc_GHZR_242_MONOMER or MetaCyc_GHZR_248_MONOMER

25. MNXR61938_i, EC 6.5.1.2
   DNA + NAD(+) + (deoxynucleotides)(m) <=> AMP + beta-nicotinamide D-ribonucleotide + (deoxynucleotides)(m)  (intracellular)
   Genes: MetaCyc_GHZR_279_MONOMER

26. RXN-13872
   NAD(+) <=> cyclic ADP-ribose: C15H20N5O13P2 + nicotinamide  (intracellular)

27. RXN-13873
   cyclic ADP-ribose: C15H20N5O13P2 + H2O <=> ADP-D-ribose + H(+)  (intracellular)

28. MNXR61460_i, EC 1.2.1.27
   H(+) + NADH(2-) + bicarbonate + propanoyl-CoA <=> CoA + H2O + 2-methyl-3-oxopropanoate + NAD(+)  (intracellular)
   Genes: MetaCyc_GHZR_239_MONOMER

29. NADH:acceptor oxidoreductase, EC 1.6.99.3, 1.6.99.5
   H(+) + NADH(2-) + an oxidized electron acceptor <=> AH2 + NAD(+)  (intracellular)
   Genes: MetaCyc_GHZR_82_MONOMER
   KEGG R00281

30. MNXR62255_i
   2 H(+) + ascorbate + an oxidized electron acceptor <=> AH2 + Ascorbate radical  (intracellular)

31. MNXR57496_i, EC 1.11.1.11
   H(+) + ascorbate + L-dehydroascorbate <=> 2 Ascorbate radical  (intracellular)

32. MNXR56782_i, EC 1.11.1.11
   2 H2O + 2 Ascorbate radical <=> 2 H(+) + 2 ascorbate + hydrogen peroxide  (intracellular)

33. MNXR22154_i, EC 1.11.1.11
   H(+) + 2 ascorbate + hydrogen peroxide <=> ascorbate + 2 H2O + L-dehydroascorbate  (intracellular)

34. Dihydrolipoamide:NAD+ oxidoreductase, EC 1.8.1.4
   H(+) + NADH(2-) + lipoamide <=> (R)-dihydrolipoamide + NAD(+)  (intracellular)
   Genes: MetaCyc_GHZR_528_MONOMER or MetaCyc_GHZR_592_MONOMER
   KEGG R01698

35. MNXR37190_i, EC 1.1.1.17
   H(+) + NADH(2-) + beta-D-fructofuranose 6-phosphate(2-) <=> NAD(+) + D-mannitol 1-phosphate  (intracellular)
   Genes: MetaCyc_GHZR_570_MONOMER

36. MNXR22918_i, EC 1.8.1.4
   H(+) + NADH(2-) + an [apo BCAA dehydrogenase E2 protein] N6-lipoyl-L-lysine <=> an [apo BCAA dehydrogenase E2 protein] N6-dihydrolipoyl-L-lysine + NAD(+)  (intracellular)
   Genes: MetaCyc_GHZR_528_MONOMER or MetaCyc_GHZR_592_MONOMER

37. MNXR22917_i, EC 1.8.1.4
   H(+) + NADH(2-) + a [2-oxoglutarate dehydrogenase E2 protein] N6-lipoyl-L-lysine <=> a [2-oxoglutarate dehydrogenase E2 protein] N6-dihydrolipoyl-L-lysine + NAD(+)  (intracellular)
   Genes: MetaCyc_GHZR_528_MONOMER or MetaCyc_GHZR_592_MONOMER

38. MNXR61473_i, EC 1.8.1.4
   H(+) + NADH(2-) + a [lipoyl-carrier protein] N6-lipoyl-L-lysine <=> a [lipoyl-carrier protein] N6-dihydrolipoyl-L-lysine + NAD(+)  (intracellular)
   Genes: MetaCyc_GHZR_528_MONOMER or MetaCyc_GHZR_592_MONOMER

39. MNXR24255_i
   beta-D-ribose <=> aldehydo-D-ribose  (intracellular)

40. MNXR24172_i, EC 3.2.2.1
   H2O + guanosine <=> aldehydo-D-ribose + guanine  (intracellular)

41. MNXR20082_i, EC 3.2.2.7
   H2O + adenosine <=> adenine + aldehydo-D-ribose  (intracellular)

42. MNXR6175_i, EC 3.2.2.3
   H2O + uridine <=> uracil + aldehydo-D-ribose  (intracellular)

43. MNXR5507_i, EC 3.2.2.-
   H2O + cytidine <=> aldehydo-D-ribose + cytosine  (intracellular)

44. MNXR24137_i, EC 3.2.2.27
   uracil + an AP(apurinic or apyrimidinic) site created by glycosylic bond cleavage <=> a DNA with uracil  (intracellular)
   Genes: MetaCyc_GHZR_143_MONOMER

45. MNXR21667_i, EC 2.4.2.1
   5'-chloro-5'-deoxyadenosine + phosphate <=> 5-chloro-5-deoxyribose 1-phosphate + adenine  (intracellular)
   Genes: MetaCyc_GHZR_84_MONOMER

46. MNXR21687_i, EC 2.4.2.1
   5'-deoxy-5'-fluoroadenosine + phosphate <=> 5-fluoro-5-deoxy-D-ribose-1-phosphate + adenine  (intracellular)
   Genes: MetaCyc_GHZR_84_MONOMER

47. MNXR21688_i, EC 5.3.1.-
   5-fluoro-5-deoxy-D-ribose-1-phosphate <=> 5-fluoro-5-deoxy-d-ribulose-1-phosphate  (intracellular)

48. MNXR21689_i
   fluoroacetaldehyde + glycerone phosphate <=> 5-fluoro-5-deoxy-d-ribulose-1-phosphate  (intracellular)

49. MNXR22400_i
   cyclic- 3,4-O-oxalyl-L-threonate <=> cyclic-2,3-O-oxalyl-L-threonate  (intracellular)

50. MNXR19655_i, EC 3.1.22.4
   DNA combined with exogenous DNA to form a recombinational junction <=> resolution of recombinational junction formation of two intact strands  (intracellular)
   Genes: MetaCyc_GHZR_424_MONOMER

51. MNXR19663_i, EC 3.1.26.3
   RNase III mRNA processing substrate <=> RNase III processing product mRNA + 2 a single-stranded RNA  (intracellular)
   Genes: MetaCyc_GHZR_416_MONOMER

52. MNXR24308_i, EC 3.1.26.5
   a tRNA precursor with a 5' extension <=> a single-stranded RNA + an uncharged tRNA  (intracellular)
   Genes: MetaCyc_GHZR_704_MONOMER

53. MNXR19665_i, EC 3.1.26.5
   a tRNA precursor with a 5' extension and a short 3' extension <=> a single-stranded RNA + a tRNA precursor with a short 3' extension  (intracellular)
   Genes: MetaCyc_GHZR_704_MONOMER

54. MNXR38002_i, EC 3.1.13.5
   a tRNA precursor with a short 3' extension <=> an uncharged tRNA + a nucleoside monophosphate  (intracellular)

55. MNXR38000_i, EC 2.7.7.56
   ribonucleoside diphosphate + an uncharged tRNA <=> a tRNA precursor with a short 3' extension + phosphate  (intracellular)

56. MNXR37944_i, EC 3.1.13.1
   a tRNA precursor with a 5' extension and a long 3' trailer <=> a tRNA precursor with a 5' extension + a nucleoside monophosphate  (intracellular)
   Genes: MetaCyc_GHZR_37_MONOMER

57. MNXR37999_i, EC 2.7.7.56
   ribonucleoside diphosphate + a tRNA precursor with a 5' extension <=> a tRNA precursor with a 5' extension and a short 3' extension + phosphate  (intracellular)

58. MNXR37998_i, EC 3.1.13.1
   a tRNA precursor with a 5' extension and a long 3' trailer <=> a tRNA precursor with a 5' extension and a short 3' extension + a nucleoside monophosphate  (intracellular)
   Genes: MetaCyc_GHZR_37_MONOMER

59. MNXR24313_i, EC 3.1.26.12
   a polycistronic tRNA precursor <=> a tRNA precursor with a 5' extension and a short 3' extension + a polycistronic tRNA precursor  (intracellular)

60. MNXR38001_i, EC 3.1.13.5
   a tRNA precursor with a 5' extension and a short 3' extension <=> a tRNA precursor with a 5' extension + a nucleoside monophosphate  (intracellular)

61. MNXR38004_i, EC 3.1.13.1
   a nucleoside monophosphate <=> mutated tRNA  (intracellular)
   Genes: MetaCyc_GHZR_37_MONOMER

62. MNXR36848_i, EC 3.1.13.1
   a nucleoside monophosphate <=> RNase II degradation substrate mRNA  (intracellular)
   Genes: MetaCyc_GHZR_37_MONOMER

63. MNXR61655_i, EC 3.1.26.4
   H2O + a RNA-DNA hybrid <=> DNA + a nucleoside monophosphate  (intracellular)
   Genes: MetaCyc_GHZR_614_MONOMER

64. 5'-ribonucleotide phosphohydrolase, EC 3.1.3.31, 3.1.3.5
   H2O + a nucleoside monophosphate <=> ribonucleoside + phosphate  (intracellular)
   Genes: MetaCyc_GHZR_653_MONOMER
   KEGG R07297

65. Deoxynucleoside triphosphate:DNA deoxynucleotidyltransferase, EC 2.7.7.31, 2.7.7.49, 2.7.7.7
   2'-deoxyribonucleoside triphosphate + DNA <=> diphosphate(3-) + DNA  (intracellular)
   Genes: MetaCyc_GHZR_2_MONOMER or MetaCyc_GHZR_45_MONOMER or MetaCyc_GHZR_269_MONOMER or MetaCyc_GHZR_273_MONOMER or MetaCyc_GHZR_553_MONOMER or MetaCyc_GHZR_603_MONOMER
   KEGG R00379

66. MNXR36914_i, EC 3.2.2.23
   DNA + 2,6-diamino-5-formamido-4-hydroxypyrimidine <=> a DNA containing ring-opened 7-methylguanine + H2O  (intracellular)
   Genes: MetaCyc_GHZR_599_MONOMER

67. MNXR14612_i, EC 2.7.7.48, 2.7.7.6
   diphosphate(3-) + RNA <=> RNA + ribonucleoside triphosphate  (intracellular)
   Genes: MetaCyc_GHZR_183_MONOMER or MetaCyc_GHZR_639_MONOMER or MetaCyc_GHZR_640_MONOMER

68. diphosphate phosphohydrolase, EC 3.6.1.1
   H(+) + 2 phosphate <=> diphosphate(3-) + H2O  (intracellular)
   Genes: MetaCyc_GHZR_625_MONOMER
   KEGG R00004

69. MNXR63932_i, EC 2.7.7.41
   H(+) + a 1,2-diacylglycerol-3-phosphate + CTP(3-) <=> diphosphate(3-) + a CDP-2,3,4-saturated-diacylglycerol  (intracellular)
   Genes: MetaCyc_GHZR_554_MONOMER

70. MNXR24114_i, EC 2.7.7.63
   H(+) + an apo glycine-cleavage complex H protein + lipoate + ATP <=> diphosphate(3-) + AMP + a [glycine-cleavage complex H protein] N6-lipoyl-L-lysine  (intracellular)
   Genes: MetaCyc_GHZR_267_MONOMER or MetaCyc_GHZR_326_MONOMER

71. MNXR62758_i, EC 2.7.7.63
   AMP + a [glycine-cleavage complex H protein] N6-lipoyl-L-lysine <=> an apo glycine-cleavage complex H protein + lipoyl-AMP(1-)  (intracellular)
   Genes: MetaCyc_GHZR_267_MONOMER or MetaCyc_GHZR_326_MONOMER

72. MNXR63595_i, EC 2.7.7.63
   AMP + a [lipoyl-carrier protein] N6-lipoyl-L-lysine <=> lipoyl-AMP(1-) + lipoylprotein  (intracellular)
   Genes: MetaCyc_GHZR_267_MONOMER or MetaCyc_GHZR_326_MONOMER

73. MNXR62751_i, EC 3.5.1.-
   H2O + a [lipoyl-carrier protein] N6-lipoyl-L-lysine <=> lipoate + lipoylprotein  (intracellular)

74. MNXR62752_i, EC 2.3.1.200
   a [lipoyl-carrier protein] N6-lipoyl-L-lysine + glycine cleavage system lipoyl carrier <=> a [glycine-cleavage complex H protein] N6-lipoyl-L-lysine + lipoylprotein  (intracellular)

75. MNXR24306_i, EC 3.1.26.12
   a polycistronic tRNA precursor <=> a polycistronic tRNA precursor + a tRNA precursor with a 5' extension and a long 3' trailer  (intracellular)

76. Glycerophosphodiester glycerophosphohydrolase, EC 3.1.4.46
   H2O + glycerol 1-phosphodiester <=> H(+) + sn-glycerol 3-phosphate(2-) + a primary alcohol  (intracellular)
   Genes: MetaCyc_GHZR_320_MONOMER
   KEGG R00857

77. MNXR63926_i, EC 1.11.1.15
   thioredoxin + alkyl hydroperoxide <=> thioredoxin disulfide + H2O + a primary alcohol  (intracellular)
   Genes: MetaCyc_GHZR_106_MONOMER

78. 2'-Deoxyribonucleoside diphosphate:oxidized-thioredoxin 2'-oxidoreductase, EC 1.17.4.1
   thioredoxin + ribonucleoside diphosphate <=> thioredoxin disulfide + H2O + 2'-deoxyribonucleoside diphosphate  (intracellular)
   Genes: MetaCyc_GHZR_235_MONOMER or MetaCyc_GHZR_237_MONOMER
   KEGG R04294

79. MNXR64198_i
   thioredoxin <=> thioredoxin disulfide + 2 e(-)  (intracellular)

80. MNXR61474_i, EC 1.8.4.12
   thioredoxin + a protein-L-methionine-(R)-S-oxide <=> thioredoxin disulfide + H2O + L-methionine zwitterion  (intracellular)
   Genes: MetaCyc_GHZR_550_MONOMER

81. S-adenosyl-L-methionine:fluoride adenosyltransferase, EC 2.5.1.63
   5'-deoxy-5'-fluoroadenosine + L-methionine zwitterion <=> S-adenosyl-L-methionine + fluoride  (intracellular)
   KEGG R09637

82. MNXR57541_i, EC 2.1.1.221
   H(+) + S-adenosyl-L-homocysteine + N1-methylguanine9 in tRNA <=> guanine9 in tRNA + S-adenosyl-L-methionine  (intracellular)
   Genes: MetaCyc_GHZR_303_MONOMER

83. MNXR57540_i, EC 2.1.1.228
   H(+) + S-adenosyl-L-homocysteine + N1-methylguanine37 in tRNA <=> guanine37 in tRNA + S-adenosyl-L-methionine  (intracellular)
   Genes: MetaCyc_GHZR_303_MONOMER

84. R02961, EC 2.1.1.72
   H(+) + DNA-6-Methyl-Amino-Purines + S-adenosyl-L-homocysteine <=> DNA-Adenines + S-adenosyl-L-methionine  (intracellular)
   Genes: MetaCyc_GHZR_645_MONOMER
   KEGG R02961

85. MNXR24845_i, EC 2.1.1.33
   S-adenosyl-L-homocysteine + N7-methylguanine46 in tRNA <=> guanine46 in tRNA + S-adenosyl-L-methionine  (intracellular)
   Genes: MetaCyc_GHZR_486_MONOMER

86. S-adenosyl-L-methionine:tRNA 5-methylaminomethyl-2-thiouridine methyltransferase, EC 2.1.1.61
   H(+) + S-adenosyl-L-homocysteine + tRNA containing 5-methylaminomethyl-2-thiouridylate <=> S-adenosyl-L-methionine + a tRNA containing 5-aminomethyl-2-thiouridine  (intracellular)
   Genes: MetaCyc_GHZR_448_MONOMER
   KEGG R00601

87. MNXR61744_i, EC 3.4.11.18
   H2O + a protein with N-terminal methionine <=> L-methionine zwitterion + a peptide  (intracellular)
   Genes: MetaCyc_GHZR_188_MONOMER

88. MNXR61786_i, EC 3.4.21.89
   H2O + a peptide with a leader sequence <=> a leader sequence + a peptide  (intracellular)
   Genes: MetaCyc_GHZR_26_MONOMER

89. MNXR61739_i, EC 3.4.11.1, 3.4.11.14, 3.4.11.16, 3.4.11.9, 3.4.16.5, 3.4.17.1, 3.4.17.18, 3.4.17.19
   H2O + a peptide <=> an L-amino acid + a peptide  (intracellular)
   Genes: MetaCyc_GHZR_684_MONOMER or MetaCyc_GHZR_142_MONOMER or MetaCyc_GHZR_485_MONOMER

90. MNXR36926_i, EC 3.4.13.9
   L-proline + an L-amino acid <=> a dipeptide with proline at carboxy terminal + H2O  (intracellular)
   Genes: MetaCyc_GHZR_400_MONOMER

91. MNXR61741_i, EC 3.4.11.-, 3.4.11.13, 3.4.11.22, 3.4.11.23
   H2O + protein polypeptide chain <=> an L-amino acid + a peptide  (intracellular)
   Genes: MetaCyc_GHZR_142_MONOMER

92. MNXR61809_i, EC 3.4.24.57
   H2O + a O-sialoglycoprotein <=> a peptide  (intracellular)
   Genes: MetaCyc_GHZR_658_MONOMER

93. MNXR61742_i, EC 3.4.11.15, 3.4.11.20, 3.4.11.21, 3.4.11.3, 3.4.11.6, 3.4.18.1, 3.4.21.-, 3.4.21.1, 3.4.21.10, 3.4.21.100, 3.4.21.102, 3.4.21.103, 3.4.21.106, 3.4.21.107, 3.4.21.108, 3.4.21.109, 3.4.21.112, 3.4.21.117, 3.4.21.118, 3.4.21.12, 3.4.21.19, 3.4.21.2, 3.4.21.20, 3.4.21.25, 3.4.21.26, 3.4.21.3, 3.4.21.34, 3.4.21.35, 3.4.21.36, 3.4.21.37, 3.4.21.39, 3.4.21.4, 3.4.21.48, 3.4.21.49, 3.4.21.50, 3.4.21.53, 3.4.21.57, 3.4.21.59, 3.4.21.61, 3.4.21.62, 3.4.21.63, 3.4.21.64, 3.4.21.65, 3.4.21.66, 3.4.21.67, 3.4.21.70, 3.4.21.71, 3.4.21.76, 3.4.21.78, 3.4.21.79, 3.4.21.80, 3.4.21.81, 3.4.21.82, 3.4.21.90, 3.4.21.91, 3.4.21.92, 3.4.21.93, 3.4.21.94, 3.4.21.96, 3.4.21.97, 3.4.21.99, 3.4.22.1, 3.4.22.10, 3.4.22.15, 3.4.22.16, 3.4.22.2, 3.4.22.25, 3.4.22.27, 3.4.22.3, 3.4.22.30, 3.4.22.31, 3.4.22.32, 3.4.22.33, 3.4.22.34, 3.4.22.35, 3.4.22.37, 3.4.22.38, 3.4.22.39, 3.4.22.41, 3.4.22.42, 3.4.22.43, 3.4.22.44, 3.4.22.46, 3.4.22.47, 3.4.22.48, 3.4.22.50, 3.4.22.51, 3.4.22.52, 3.4.22.6, 3.4.22.67, 3.4.22.7, 3.4.22.8, 3.4.23.1, 3.4.23.12, 3.4.23.16, 3.4.23.18, 3.4.23.19, 3.4.23.2, 3.4.23.20, 3.4.23.21, 3.4.23.22, 3.4.23.23, 3.4.23.24, 3.4.23.25, 3.4.23.26, 3.4.23.28, 3.4.23.29, 3.4.23.3, 3.4.23.30, 3.4.23.31, 3.4.23.32, 3.4.23.34, 3.4.23.40, 3.4.23.41, 3.4.23.42, 3.4.23.44, 3.4.23.47, 3.4.23.49, 3.4.23.5, 3.4.24.1, 3.4.24.11, 3.4.24.12, 3.4.24.15, 3.4.24.17, 3.4.24.18, 3.4.24.20, 3.4.24.21, 3.4.24.22, 3.4.24.23, 3.4.24.24, 3.4.24.25, 3.4.24.26, 3.4.24.27, 3.4.24.28, 3.4.24.29, 3.4.24.30, 3.4.24.31, 3.4.24.33, 3.4.24.34, 3.4.24.35, 3.4.24.36, 3.4.24.37, 3.4.24.38, 3.4.24.39, 3.4.24.40, 3.4.24.41, 3.4.24.42, 3.4.24.43, 3.4.24.44, 3.4.24.45, 3.4.24.46, 3.4.24.47, 3.4.24.48, 3.4.24.49, 3.4.24.50, 3.4.24.51, 3.4.24.52, 3.4.24.53, 3.4.24.54, 3.4.24.6, 3.4.24.60, 3.4.24.61, 3.4.24.62, 3.4.24.63, 3.4.24.65, 3.4.24.66, 3.4.24.67, 3.4.24.69, 3.4.24.72, 3.4.24.73, 3.4.24.74, 3.4.24.78, 3.4.24.81, 3.4.24.83, 3.4.24.85, 3.4.25.1, 5.3.4.1
   protein polypeptide chain <=> a peptide  (intracellular)
   Genes: MetaCyc_GHZR_545_MONOMER

94. MNXR55516_i, EC 1.1.5.3, 1.1.99.5
   Ubiquinone-8 + sn-glycerol 3-phosphate(2-) <=> ubiquinol-8 + glycerone phosphate  (intracellular)
   Genes: MetaCyc_GHZR_609_MONOMER

95. MNXR49865_i, EC 1.1.5.3
   glycerone phosphate + an electron-transfer-related quinol <=> an electron-transfer-related quinone + sn-glycerol 3-phosphate(2-)  (intracellular)
   Genes: MetaCyc_GHZR_609_MONOMER

96. MNXR63900_i, EC 1.1.5.3
   L-glutamine residue + sn-glycerol 3-phosphate(2-) <=> an ubiquinol + glycerone phosphate  (intracellular)

97. MNXR63856_i
   sn-glycerol 1-phosphate(2-) + a diacylglycerol prolipoprotein <=> a prolipoprotein + sn-glycerol 3-phosphate(2-)  (intracellular)
   Genes: MetaCyc_GHZR_107_MONOMER

98. MNXR61799_i, EC 3.4.23.36
   a prolipoprotein + H2O <=> a cleaved lipoprotein signal peptide + lipoprotein  (intracellular)
   Genes: MetaCyc_GHZR_31_MONOMER

99. fluoroacetaldehyde:L-threonine aldehydetransferase, EC 2.2.1.8
   4-fluoro-L-threonine zwitterion + acetaldehyde <=> L-threonine zwitterion + fluoroacetaldehyde  (intracellular)
   KEGG R07247

100. MNXR6776_i, EC 4.1.1.31
   oxaloacetate + phosphate <=> bicarbonate + phosphoenolpyruvate  (intracellular)

101. MNXR61613_i, EC 2.7.3.9
   pyruvate + 3'-phospho-L-histidine <=> a [protein]-L-histidine + phosphoenolpyruvate  (intracellular)
   Genes: MetaCyc_GHZR_493_MONOMER

102. MNXR62005_i, EC 2.7.1.69
   3'-phospho-L-histidine + alpha-lactose <=> lactose 6-phosphate + a [protein]-L-histidine  (intracellular)
   Genes: MetaCyc_GHZR_40_MONOMER or MetaCyc_GHZR_392_MONOMER or MetaCyc_GHZR_393_MONOMER or MetaCyc_GHZR_513_MONOMER or MetaCyc_GHZR_569_MONOMER or MetaCyc_GHZR_571_MONOMER or MetaCyc_GHZR_573_MONOMER or MetaCyc_GHZR_574_MONOMER or MetaCyc_GHZR_575_MONOMER or MetaCyc_GHZR_595_MONOMER

103. MNXR61950_i, EC 2.7.1.69
   H2O + a [protein]-L-histidine + D-fructofuranose 1-phosphate(2-) <=> keto-D-fructose + 3'-phospho-L-histidine  (intracellular)
   Genes: MetaCyc_GHZR_40_MONOMER or MetaCyc_GHZR_392_MONOMER or MetaCyc_GHZR_393_MONOMER or MetaCyc_GHZR_513_MONOMER or MetaCyc_GHZR_569_MONOMER or MetaCyc_GHZR_571_MONOMER or MetaCyc_GHZR_573_MONOMER or MetaCyc_GHZR_574_MONOMER or MetaCyc_GHZR_575_MONOMER or MetaCyc_GHZR_595_MONOMER

104. MNXR61610_i, EC 2.7.1.69
   sucrose + 3'-phospho-L-histidine <=> a [protein]-L-histidine + sugar phosphate  (intracellular)
   Genes: MetaCyc_GHZR_40_MONOMER or MetaCyc_GHZR_392_MONOMER or MetaCyc_GHZR_393_MONOMER or MetaCyc_GHZR_513_MONOMER or MetaCyc_GHZR_569_MONOMER or MetaCyc_GHZR_571_MONOMER or MetaCyc_GHZR_573_MONOMER or MetaCyc_GHZR_574_MONOMER or MetaCyc_GHZR_575_MONOMER or MetaCyc_GHZR_595_MONOMER

105. MNXR62606_i, EC 3.1.1.29
   H2O + Asn-tRNA(Asn) <=> 2 H(+) + L-asparagine zwitterion + tRNA(Asn)  (intracellular)
   Genes: MetaCyc_GHZR_218_MONOMER

106. MNXR61873_i, EC 3.1.1.29
   H2O + N-substituted aminoacyl-tRNA <=> an N-substituted amino acid + polynucleotide  (intracellular)
   Genes: MetaCyc_GHZR_218_MONOMER

107. MNXR61669_i, EC 3.1.31.1
   H2O + polynucleotide <=> a 3' phosphooligonucleotide + nucleoside 3'-phosphate  (intracellular)
   Genes: MetaCyc_GHZR_283_MONOMER

108. MNXR5632_i, EC 1.1.1.-, 1.1.1.42
   H(+) + oxalatosuccinate(3-) + NADPH <=> D-threo-isocitrate(3-) + NADP(+)  (intracellular)

109. MNXR444_i, EC 4.2.1.3
   H2O + cis-aconitate(3-) <=> D-threo-isocitrate(3-)  (intracellular)

110. RXN-14029
   a purine 2'-deoxyribonucleoside: + phosphate <=> purine nucleobase + 2-deoxy-alpha-D-ribose 1-phosphate(2-)  (intracellular)
   Genes: MetaCyc_GHZR_84_MONOMER

111. MNXR37237_i, EC 2.4.2.1
   purine ribonucleoside + phosphate <=> alpha-D-ribose 1-phosphate(2-) + purine nucleobase  (intracellular)
   Genes: MetaCyc_GHZR_84_MONOMER

112. MNXR37677_i, EC 2.4.2.1
   purine ribonucleoside + arsenate(2-) <=> ribose-1-arsenate + purine nucleobase  (intracellular)
   Genes: MetaCyc_GHZR_84_MONOMER

113. MNXR19648_i, EC 3.1.21.2
   an AP(apurinic or apyrimidinic) site created by glycosylic bond cleavage <=> AP site removed from DNA  (intracellular)
   Genes: MetaCyc_GHZR_62_MONOMER

114. MNXR24324_i, EC 3.1.13.1
   AMP + RNase II substrate with no poly-A tail <=> RNase II poly-A substrate mRNA  (intracellular)
   Genes: MetaCyc_GHZR_37_MONOMER

115. Monocarboxylic acid amide amidohydrolase, EC 3.5.1.4
   H2O + monocarboxylic acid amide <=> H(+) + NH4(+) + fatty acid anion  (intracellular)
   Genes: MetaCyc_GHZR_28_MONOMER
   KEGG R03909

116. 1,2-Diacyl-sn-glycerol acylhydrolase, EC 3.1.1.-, 3.1.1.3
   H2O + 1,2-diacyl-sn-glycerol <=> H(+) + 2-acylglycerol + fatty acid anion  (intracellular)
   KEGG R02688

117. MNXR63184_i
   2-acylglycerol <=> a monoacylglycerol  (intracellular)

118. MNXR24226_i
   H(+) + NH4(+) <=> NH4(+)  (intracellular)

119. MNXR20567_i, EC 2.7.1.59
   H(+) + N-acetyl-D-glucosamine 6-phosphate + ADP <=> N-acetyl-beta-D-glucosamine + ATP  (intracellular)
   Genes: MetaCyc_GHZR_538_MONOMER

120. MNXR63871_i
   ADP + single-stranded DNA + phosphate <=> a supercoiled duplex DNA + ATP  (intracellular)
   Genes: MetaCyc_GHZR_668_MONOMER

121. MNXR24206_i, EC 2.7.7.-
   an insertion sequence element IS30 <=> an insertion sequence IS30 with integrated transposon  (intracellular)
   Genes: MetaCyc_GHZR_249_MONOMER or MetaCyc_GHZR_338_MONOMER or MetaCyc_GHZR_339_MONOMER

122. MNXR62631_i, EC 3.1.1.3
   H2O + a dietary all-trans-retinyl ester <=> oleate + all-trans-retinol  (intracellular)
   Genes: MetaCyc_GHZR_266_MONOMER

123. RXN-14025
   UMP(2-) + H2O <=> uridine + phosphate  (intracellular)

124. MNXR63873_i, EC 2.7.7.-
   single-stranded DNA <=> a short RNA Segment  (intracellular)
   Genes: MetaCyc_GHZR_59_MONOMER

125. MNXR24194_i, EC 5.99.1.-
   a DNA segment <=> a DNA segment in reverse orientation  (intracellular)
   Genes: MetaCyc_GHZR_39_MONOMER

126. RXN-14026
   CMP + H2O <=> cytidine + phosphate  (intracellular)

127. MNXR59098_i, EC 3.2.1.135, 3.2.1.41, 3.2.1.54
   H2O + pullulans <=> alpha-maltotriose  (intracellular)
   Genes: MetaCyc_GHZR_608_MONOMER

128. MNXR22479_i, EC 3.2.1.41
   a large-branched glucan + H2O <=> a long-linear glucan  (intracellular)
   Genes: MetaCyc_GHZR_608_MONOMER

129. MNXR24139_i, EC 3.2.2.23
   an AP(apurinic or apyrimidinic) site created by glycosylic bond cleavage <=> a damaged DNA (purine or pyrimidine)  (intracellular)
   Genes: MetaCyc_GHZR_599_MONOMER

130. MNXR61838_i, EC 5.99.1.3
   ATP + double-stranded DNA <=> a negatively supercoiled DNA + ADP + phosphate  (intracellular)
   Genes: MetaCyc_GHZR_34_MONOMER or MetaCyc_GHZR_119_MONOMER or MetaCyc_GHZR_549_MONOMER

131. MNXR20040_i, EC 5.99.1.2
   a negatively supercoiled DNA <=> a relaxed DNA  (intracellular)
   Genes: MetaCyc_GHZR_33_MONOMER or MetaCyc_GHZR_34_MONOMER or MetaCyc_GHZR_301_MONOMER

132. MNXR61623_i, EC 2.8.3.9
   acetoacetate + butanoyl-CoA <=> butyrate + acetoacetyl-CoA  (intracellular)

133. MNXR10776_i, EC 3.1.1.13, 3.1.1.2, 3.1.1.3
   H(+) + butyrate + 1,2-dibutyrin <=> tributyrin + H2O  (intracellular)
   Genes: MetaCyc_GHZR_266_MONOMER

134. MNXR52112_i, EC 1.3.5.4
   succinate(2-) + a menaquinone <=> a menaquinol + fumarate(2-)  (intracellular)

135. MNXR63987_i, EC 1.17.4.-
   H2O + dADP + an oxidized NrdH glutaredoxin-like protein <=> ADP + a reduced NrdH glutaredoxin-like protein  (intracellular)

136. MNXR24365_i
   H2O + dATP + an oxidized flavodoxin <=> ATP + a reduced flavodoxin  (intracellular)

137. MNXR38007_i, EC 2.3.1.51
   1-palmitoyl-sn-glycerol 3-phosphate + a palmitoyl-[acp] <=> dipalmitoyl phosphatidate + holo-[acyl-carrier protein]  (intracellular)
   Genes: MetaCyc_GHZR_654_MONOMER

138. MNXR63931_i, EC 2.3.1.51
   a 1,2-diacylglycerol-3-phosphate + holo-[acyl-carrier protein] <=> 1-acyl-sn-glycerol 3-phosphate + a 2,3,4-saturated fatty acyl-[acp]  (intracellular)
   Genes: MetaCyc_GHZR_654_MONOMER

139. acyl-ACP:1-acyl-sn-glycerol-3-phosphate 2-O-acyltransferase, EC 2.3.1.51
   a 1,2-diacylglycerol-3-phosphate + holo-[acyl-carrier protein] <=> 1-acyl-sn-glycerol 3-phosphate + acyl-[acyl-carrier protein]  (intracellular)
   Genes: MetaCyc_GHZR_654_MONOMER
   KEGG R09381

140. BIOMASS_REACTION
   glycine + L-tyrosine zwitterion + L-aspartate(1-) + L-lysinium(1+) + L-threonine zwitterion + L-isoleucine zwitterion + L-leucine zwitterion + L-valine zwitterion + L-argininium(1+) + L-asparagine zwitterion + glutamate(1-) + L-glutamine zwitterion + L-proline + L-histidine zwitterion + L-alanine zwitterion + L-serine + L-cysteine zwitterion + L-methionine zwitterion + L-phenylalanine + L-tryptophan zwitterion + AMP + GMP(3-) + CMP + UMP(2-) + dAMP + dGMP(2-) + dCMP(2-) + dTMP + glycogen + ATP => ADP + phosphate + biomass  (biomass)

Genes: MHP7448_0115, MHP7448_0116, MHP7448_0506, MHP7448_0507, MHP7448_0571, MetaCyc_GHZR_424_MONOMER, MetaCyc_GHZR_416_MONOMER, MetaCyc_GHZR_320_MONOMER, MetaCyc_GHZR_33_MONOMER, MetaCyc_GHZR_34_MONOMER, MetaCyc_GHZR_301_MONOMER, MetaCyc_GHZR_283_MONOMER, MetaCyc_GHZR_279_MONOMER, MetaCyc_GHZR_242_MONOMER, MetaCyc_GHZR_248_MONOMER, MetaCyc_GHZR_239_MONOMER, MetaCyc_GHZR_218_MONOMER, MetaCyc_GHZR_188_MONOMER, MetaCyc_GHZR_127_MONOMER, MetaCyc_GHZR_128_MONOMER, MetaCyc_GHZR_84_MONOMER, MetaCyc_GHZR_82_MONOMER, MetaCyc_GHZR_62_MONOMER, MetaCyc_GHZR_37_MONOMER, MetaCyc_GHZR_31_MONOMER, MetaCyc_GHZR_28_MONOMER, MetaCyc_GHZR_538_MONOMER, MetaCyc_GHZR_26_MONOMER, MetaCyc_GHZR_668_MONOMER, MetaCyc_GHZR_614_MONOMER, MetaCyc_GHZR_704_MONOMER, MetaCyc_GHZR_400_MONOMER, MetaCyc_GHZR_249_MONOMER, MetaCyc_GHZR_338_MONOMER, MetaCyc_GHZR_339_MONOMER, MetaCyc_GHZR_684_MONOMER, MetaCyc_GHZR_142_MONOMER, MetaCyc_GHZR_485_MONOMER, MetaCyc_GHZR_303_MONOMER, MetaCyc_GHZR_658_MONOMER, MetaCyc_GHZR_266_MONOMER, MetaCyc_GHZR_653_MONOMER, MetaCyc_GHZR_143_MONOMER, MetaCyc_GHZR_59_MONOMER, MetaCyc_GHZR_39_MONOMER, MetaCyc_GHZR_645_MONOMER, MetaCyc_GHZR_183_MONOMER, MetaCyc_GHZR_639_MONOMER, MetaCyc_GHZR_640_MONOMER, MetaCyc_GHZR_625_MONOMER, MetaCyc_GHZR_609_MONOMER, MetaCyc_GHZR_608_MONOMER, MetaCyc_GHZR_2_MONOMER, MetaCyc_GHZR_45_MONOMER, MetaCyc_GHZR_269_MONOMER, MetaCyc_GHZR_273_MONOMER, MetaCyc_GHZR_553_MONOMER, MetaCyc_GHZR_603_MONOMER, MetaCyc_GHZR_599_MONOMER, MetaCyc_GHZR_528_MONOMER, MetaCyc_GHZR_592_MONOMER, MetaCyc_GHZR_570_MONOMER, MetaCyc_GHZR_554_MONOMER, MetaCyc_GHZR_119_MONOMER, MetaCyc_GHZR_549_MONOMER, MetaCyc_GHZR_545_MONOMER, MetaCyc_GHZR_527_MONOMER, MetaCyc_GHZR_486_MONOMER, MetaCyc_GHZR_448_MONOMER, MetaCyc_GHZR_267_MONOMER, MetaCyc_GHZR_326_MONOMER, MetaCyc_GHZR_235_MONOMER, MetaCyc_GHZR_237_MONOMER, MetaCyc_GHZR_654_MONOMER, MetaCyc_GHZR_107_MONOMER, MetaCyc_GHZR_106_MONOMER, MetaCyc_GHZR_40_MONOMER, MetaCyc_GHZR_392_MONOMER, MetaCyc_GHZR_393_MONOMER, MetaCyc_GHZR_513_MONOMER, MetaCyc_GHZR_569_MONOMER, MetaCyc_GHZR_571_MONOMER, MetaCyc_GHZR_573_MONOMER, MetaCyc_GHZR_574_MONOMER, MetaCyc_GHZR_575_MONOMER, MetaCyc_GHZR_595_MONOMER, MetaCyc_GHZR_550_MONOMER, MetaCyc_GHZR_493_MONOMER